Sulfur metabolism in Actinobacillus pleuropneumoniae S8
Subsystem of AGORA2 Actinobacillus pleuropneumoniae S8, a genome-scale metabolic model of Actinobacillus pleuropneumoniae S8, version 2.01. It holds 11 reactions and 15 genes.

1. S-Alkyl-L-cysteine S-oxide alkyl-sulfenate-lyase
   S-Alkyl-L-cysteine S-oxide ⇌ 2-aminoacrylic acid + Alkyl sulfenate  (cytosol)
   Genes: WP_005607069.1 or B838_RS0105465

2. Adenosine phosphosulfate reductase (Menaquinol), EC 1.8.4.8
   Menaquinol 8 + Phosphoadenosine phosphosulfate → 2 H+ + Menaquinone 8 + adenosine 3,5-bismonophosphate(4-) + Sulfite  (cytosol)
   Genes: 1224142.3.1289_12.peg

3. sulfite reductase (NADPH2), EC 1.8.1.2
   5 H+ + 3 NADPH + Sulfite → 3 H2O + Hydrogen sulfide + 3 NADP+  (cytosol)
   Genes: 1224142.3.1292_15.peg or 1224142.3.1293_14.peg

4. Thiosulfate thiol sulfurtransferase
   2 Reduced glutathione + thiosulfate(2-) ⇌ Oxidized glutathione + Hydrogen sulfide + Sulfite  (cytosol)
   Genes: WP_005617611.1

5. Thiosulfate Sulfurtransferase, EC 2.8.1.1
   hydrogen cyanide + thiosulfate(2-) ⇌ H+ + Sulfite + thiocyanate  (cytosol)
   Genes: B838_RS0108505

6. thiol-containing-reductant:hydroperoxide oxidoreductase
   2 Aryl thiol + Hydroperoxide ⇌ H2O + alcohol + Oxidized thiol-containing reductant (R-S-S-R)  (cytosol)
   Genes: bcp [WP_005597335.1]

7. 2-mercaptoethanesulfonate,acetoacetate:NADP+ oxidoreductase
   Acetoacetate + Coenzyme M + NADP+ ⇌ CO2 + NADPH + 2-(2-Oxopropylthio)ethanesulfonate  (cytosol)
   Genes: WP_005600067.1

8. S-Methyl-3-phospho-1-thio-D-glycerate phosphohydrolase
   H2O + S-Methyl-3-phospho-1-thio-D-glycerate ⇌ H+ + S-Methyl-1-thio-D-glycerate + phosphate  (cytosol)
   Genes: B838_RS0106300 or WP_012478601.1

9. Sulfate adenyltransferase, EC 2.7.7.4
   ATP + GTP + H2O + sulfate → 5-adenylyl sulfate(2-) + GDP + phosphate + Diphosphate  (cytosol)
   Genes: B838_RS0106540 and B838_RS0106545

10. AMP,sulfite:thioredoxin-disulfide oxidoreductase(adenosine-5-phosphosulfate-forming), EC 1.8.4.10
   H2O + Phosphoadenosine phosphosulfate + Reduced thioredoxin → AMP + 2 H+ + phosphate + Sulfite + Oxidized thioredoxin  (cytosol)
   Genes: B838_RS0106535 and B838_RS0106535

11. Thioredoxin reductase (EC 1.8.1.9)
   H+ + NADPH + Oxidized thioredoxin ⇌ NADP+ + Reduced thioredoxin  (cytosol)
   Genes: B838_RS0108535

Genes: WP_005607069.1, B838_RS0105465, 1224142.3.1289_12.peg, bcp, WP_005600067.1, B838_RS0106300, WP_012478601.1, B838_RS0106535, B838_RS0106540, B838_RS0106545, 1224142.3.1292_15.peg, 1224142.3.1293_14.peg, B838_RS0108505, B838_RS0108535, WP_005617611.1